Glycerophospholipid metabolism in Escherichia coli O1:K1 / APEC
Subsystem of Path2Models BMID000000140264, a genome-scale metabolic model of Escherichia coli O1:K1 / APEC. It holds 28 reactions and 27 genes.
The model assigns no subsystems; reactions are grouped by the KEGG pathway of their KEGG reaction, so a group may be only a fragment of its pathway. Arrows are two-way because the pipeline did not curate directions.

1. CDP-diacylglycerol:L-serine 3-phosphatidyltransferase (MNXR58187_i), EC 2.7.8.8
   H(+) + CMP + 3-sn-phosphatidyl-L-serine <=> a CDP-diacylglycerol + L-serine  (intracellular)
   Genes: APECO1_3947
   KEGG R01800

2. CTP:phosphatidate cytidyltransferase (MNXR5890_i), EC 2.7.7.41
   H(+) + diphosphate(3-) + a CDP-diacylglycerol <=> H(+) + a 1,2-diacylglycerol-3-phosphate + CTP(3-)  (intracellular)
   Genes: APECO1_1812 or APECO1_560
   KEGG R01799

3. acyl-CoA:1-acyl-sn-glycerol-3-phosphate 2-O-acyltransferase (MNXR7806_i), EC 2.3.1.51
   a 1,2-diacylglycerol-3-phosphate + CoA <=> 1-acyl-sn-glycerol 3-phosphate + acyl-CoA  (intracellular)
   Genes: APECO1_3401
   KEGG R02241

4. acyl-CoA:sn-glycerol-3-phosphate 1-O-acyltransferase (MNXR6027_i), EC 2.3.1.15
   CoA + 1-acyl-sn-glycerol 3-phosphate <=> acyl-CoA + sn-glycerol 3-phosphate(2-)  (intracellular)
   Genes: APECO1_171 or APECO1_2428 or APECO1_3355
   KEGG R00851

5. sn-Glycero-3-phosphoethanolamine glycerophosphohydrolase (MNXR2803_i), EC 3.1.4.2, 3.1.4.46
   H2O + sn-glycero-3-phosphoethanolamine zwitterion <=> H(+) + ethanolamine + sn-glycerol 3-phosphate(2-)  (intracellular)
   Genes: APECO1_3010 or APECO1_4322
   KEGG R01470

6. ethanolamine ammonia-lyase (acetaldehyde-forming) (MNXR1921_i), EC 4.3.1.7
   NH4(+) + acetaldehyde <=> ethanolamine  (intracellular)
   Genes: APECO1_4106 or APECO1_4107 or APECO1_4108
   KEGG R00749

7. sn-Glycerol-3-phosphate:NAD+ 2-oxidoreductase (MNXR2438_i), EC 1.1.1.261, 1.1.1.8, 1.1.1.94
   H(+) + NADH(2-) + glycerone phosphate <=> sn-glycerol 3-phosphate(2-) + NAD(+)  (intracellular)
   Genes: APECO1_2847
   KEGG R00842

8. sn-Glycerol-3-phosphate:NADP+ 2-oxidoreductase (MNXR2439_i), EC 1.1.1.261, 1.1.1.94
   H(+) + NADPH + glycerone phosphate <=> NADP(+) + sn-glycerol 3-phosphate(2-)  (intracellular)
   Genes: APECO1_2847
   KEGG R00844

9. sn-Glycerol-3-phosphate:(acceptor) 2-oxidoreductase (MNXR55514_i), EC 1.1.5.3, 1.1.99.5
   H(+) + sn-glycerol 3-phosphate(2-) + FAD <=> H(+) + FADH2 + glycerone phosphate  (intracellular)
   Genes: APECO1_3041 or APECO1_4318 or APECO1_4319 or APECO1_4320
   KEGG R00848

10. Phosphatidylglycerophosphate phosphohydrolase (MNXR56093_i), EC 3.1.3.27
   H2O + 3-(3-sn-phosphatidyl)-sn-glycerol 1-phosphate <=> sn-glycerol 3-phosphate(2-) + phosphate  (intracellular)
   Genes: APECO1_1592 or APECO1_438
   KEGG R02029

11. sn-Glycero-3-phosphocholine glycerophosphohydrolase (MNXR2802_i), EC 3.1.4.2, 3.1.4.46
   H2O + L-alpha-glycerophosphocholine <=> H(+) + sn-glycerol 3-phosphate(2-) + choline  (intracellular)
   Genes: APECO1_3010 or APECO1_4322
   KEGG R01030

12. CDP-diacylglycerol:sn-glycerol-3-phosphate 3-phosphatidyltransferase (MNXR1099_i), EC 2.7.8.5
   H(+) + CMP + 3-(3-sn-phosphatidyl)-sn-glycerol 1-phosphate <=> a CDP-diacylglycerol + sn-glycerol 3-phosphate(2-)  (intracellular)
   Genes: APECO1_954
   KEGG R01801

13. CDP-diacylglycerol phosphatidylhydrolase (MNXR6664_i), EC 3.6.1.26
   H2O + a CDP-diacylglycerol <=> 2 H(+) + a 1,2-diacylglycerol-3-phosphate + CMP  (intracellular)
   Genes: APECO1_2551
   KEGG R01797

14. ATP:1,2-diacylglycerol 3-phosphotransferase (MNXR1417_i), EC 2.7.1.107
   H(+) + a 1,2-diacylglycerol-3-phosphate + ADP <=> ATP + 1,2-diacyl-sn-glycerol  (intracellular)
   Genes: APECO1_2427
   KEGG R02240

15. 1,2-diacyl-sn-glycerol 3-phosphate phosphohydrolase (MNXR4097_i), EC 3.1.3.4, 3.1.3.81
   1,2-diacyl-sn-glycerol + phosphate <=> a 1,2-diacylglycerol-3-phosphate + H2O  (intracellular)
   Genes: APECO1_2427
   KEGG R02239

16. CTP:1,2-diacyl-sn-glycerol 3-phosphotransferase (MNXR61271_i), EC 2.7.1.174
   H(+) + a 1,2-diacylglycerol-3-phosphate + CDP <=> 1,2-diacyl-sn-glycerol + CTP(3-)  (intracellular)
   Genes: APECO1_2427
   KEGG R09944

17. CDP-diacylglycerol:phosphatidylglycerol 3-phosphatidyltransferase (MNXR59314_i), EC 2.7.8.-, 2.7.8.5
   H(+) + CMP + a cardiolipin <=> a CDP-diacylglycerol + sn-glycerol 3-phosphate(2-)  (intracellular)
   Genes: APECO1_1301 or APECO1_364
   KEGG R02030

18. R07390 (MNXR56282_i), EC 2.7.8.-
   alditol + a cardiolipin <=> 2 sn-glycerol 3-phosphate(2-)  (intracellular)
   Genes: APECO1_1301 or APECO1_364
   KEGG R07390

19. Phosphatidylserine 1-acylhydrolase (MNXR59587_i), EC 3.1.1.32
   H2O + 3-sn-phosphatidyl-L-serine <=> 2-acyl-sn-glycero-3-phosphoserine + fatty acid anion  (intracellular)
   Genes: APECO1_2655
   KEGG R04034

20. Phosphatidylcholine 1-acylhydrolase (MNXR56256_i), EC 3.1.1.32
   H(+) + 2-acylglycerophosphocholine + fatty acid anion <=> H(+) + a 1,2-diacyl-sn-glycero-3-phosphocholine + H2O  (intracellular)
   Genes: APECO1_2655
   KEGG R01314, R01316

21. Phosphatidylcholine 2-acylhydrolase (MNXR59236_i), EC 3.1.1.4
   H(+) + fatty acid anion + 1-acylglycerophosphocholine <=> H(+) + a 1,2-diacyl-sn-glycero-3-phosphocholine + H2O  (intracellular)
   Genes: APECO1_2655
   KEGG R01313, R01315

22. Phosphatidylethanolamine 2-acylhydrolase (MNXR56216_i), EC 3.1.1.4
   H2O + sn-glycero-3-phosphoethanolamine zwitterion <=> H(+) + fatty acid anion + 1-acyl-sn-glycero-3-phosphoethanolamine  (intracellular)
   Genes: APECO1_2655
   KEGG R02053

23. Phosphatidylethanolamine 1-acylhydrolase (MNXR56235_i), EC 3.1.1.32
   H2O + sn-glycero-3-phosphoethanolamine zwitterion <=> H(+) + fatty acid anion + 2-acyl-sn-glycero-3-phosphoethanolamine  (intracellular)
   Genes: APECO1_2655
   KEGG R02054

24. 1-Acyl-sn-glycero-3-phosphoethanolamine aldehydohydrolase (MNXR56242_i), EC 3.1.1.5
   H2O + 1-acyl-sn-glycero-3-phosphoethanolamine <=> H(+) + sn-glycero-3-phosphoethanolamine zwitterion + fatty acid anion  (intracellular)
   Genes: APECO1_2651
   KEGG R03416

25. L-2-Lysophosphatidylethanolamine aldehydohydrolase (MNXR5602_i), EC 3.1.1.5
   H2O + 2-acyl-sn-glycero-3-phosphoethanolamine <=> sn-glycero-3-phosphoethanolamine zwitterion + fatty acid anion  (intracellular)
   Genes: APECO1_2651
   KEGG R03417

26. R02744 (MNXR56382_i), EC 3.1.1.5
   H2O + 2-acylglycerophosphocholine <=> H(+) + L-alpha-glycerophosphocholine + fatty acid anion  (intracellular)
   Genes: APECO1_2651
   KEGG R02744, R02747

27. 1-Acyl-sn-glycero-3-phosphocholine acylhydrolase (MNXR54747_i), EC 3.1.1.4, 3.1.1.5
   H2O + 1-acylglycerophosphocholine <=> L-alpha-glycerophosphocholine + fatty acid anion  (intracellular)
   Genes: APECO1_2651
   KEGG R02746, R07291

28. 2-Acyl-sn-glycero-3-phosphoethanolamine O-acyltransferase (MNXR59726_i), EC 2.3.1.40
   2-acyl-sn-glycero-3-phosphoethanolamine + acyl-[acyl-carrier protein] <=> sn-glycero-3-phosphoethanolamine zwitterion + holo-[acyl-carrier protein]  (intracellular)
   Genes: APECO1_3670
   KEGG R04864

Genes: APECO1_3947, APECO1_3401, APECO1_171, APECO1_2428, APECO1_3355, APECO1_2427, APECO1_2655, APECO1_3010, APECO1_4322, APECO1_2847, APECO1_3041, APECO1_4318, APECO1_4319, APECO1_4320, APECO1_4106, APECO1_4107, APECO1_4108, APECO1_1592, APECO1_438, APECO1_2651, APECO1_1812, APECO1_560, APECO1_3670, APECO1_2551, APECO1_954, APECO1_1301, APECO1_364